One subsystem of 1719.86 (emmamglass/PATHGENN), a genome-scale metabolic model of Corynebacterium pseudotuberculosis: 8 reactions and 10 genes.
The model file names no subsystems; reactions are grouped by the subsystem or pathway that their identifiers have in BiGG, VMH, KEGG or MetaCyc, so a group may be only a fragment of its pathway.
The model names genes by KEGG entries, such as dhd:Dhaf_3600. These are probably homologs, not this organism's own genes.

reaction | equation | compartment | EC | gene rule | PMID
Undecaprenyl-diphosphate phosphohydrolase | Bactoprenyl diphosphate + H2O → Phosphate + 2 H+ + Undecaprenylphosphate | cytosol | 3.6.1.27 | dhd:Dhaf_3600 or cpl:Cp3995_1075 or cpl:Cp3995_2019 or pbj:VN24_02440 | -
Udpmurac(Oyl-L-Ala-D-Gamma-Glu-L-Lys-D-Ala-D-Ala):Undecaprenyl-Phosphate Phospho-N-Acetylmuramoyl-Pentapeptide-Transferase | UDPMurAc(oyl-L-Ala-D-gamma-Glu-L-Lys-D-Ala-D-Ala) + Undecaprenylphosphate ⇌ MurAc(oyl-L-Ala-D-gamma-Glu-L-Lys-D-Ala-D-Ala)-diphospho- undecaprenol + UMP | cytosol | 2.7.8.13 | cpl:Cp3995_1435 | -
Udp-N-Acetylmuramoyl-L-Alanyl-Gamma-D-Glutamyl-Meso-2,6-Diaminopimeloyl-D-Alanyl-D-Alanine:Undecaprenyl-Phosphate Phospho-N-Acetylmuramoyl-Pentapeptide-Transferase | UDP-N-acetylmuramoyl-L-alanyl-D-glutamyl-6-carboxy-L-lysyl-D-alanyl- D-alanine + Undecaprenylphosphate ⇌ UMP + Undecaprenyl-diphospho-N-acetylmuramoyl-L-alanyl-D-glutamyl-meso-2-6-diaminopimeloyl-D-alanyl-D-alanine | cytosol | 2.7.8.13 | cpl:Cp3995_1435 | -
Udp-N-Acetyl-D-Glucosamine:Undecaprenyl-Diphospho-N-Acetylmuramoyl-L-Alanyl-Gamma-D-Glutamyl-Meso-2,6-Diaminopimeloyl-D-Alanyl-D-Alanine 4-Beta-N-Acetylglucosaminlytransferase | Undecaprenyl-diphospho-N-acetylmuramoyl-L-alanyl-D-glutamyl-meso-2-6-diaminopimeloyl-D-alanyl-D-alanine + UDP-N-acetylglucosamine ⇌ Undecaprenyl-diphospho-N-acetylmuramoyl--N-acetylglucosamine-L-ala-D-glu-meso-2-6-diaminopimeloyl-D-ala-D-ala + UDP | cytosol | 2.4.1.227 | lxy:O159_16300 or cpl:Cp3995_1432 | -
Udp-N-Acetyl-D-Glucosamine:N-Acetyl-Alpha-D-Muramyl(Oyl-L-Ala-Gamma-D-Glu-L-Lys-D-Ala-D-Ala)-Diphosphoundecaprenol 4-Beta-N-Acetylglucosaminlytransferase | MurAc(oyl-L-Ala-D-gamma-Glu-L-Lys-D-Ala-D-Ala)-diphospho- undecaprenol + UDP-N-acetylglucosamine ⇌ Undecaprenyl-diphospho-N-acetylmuramoyl-(N-acetylglucosamine)-L-alanyl-gamma-D-glutamyl-L-lysyl-D-alanyl-D-alanine + UDP | cytosol | 2.4.1.227 | lxy:O159_16300 or cpl:Cp3995_1432 | -
Udp-N-Acetylmuramoyl-L-Alanyl-D-Glutamyl-L-Lysine:Alanyl-D-Alanine Ligase (Adp-Forming) | UDP-N-acetylmuramoyl-L-alanyl-D-glutamyl-L-lysine + ATP + Ala-Ala ⇌ UDP-N-acetylmuramoyl-L-alanyl-D-glutamyl-L-lysyl-D-alanyl-D-alanine + ADP + Phosphate + H+ | cytosol | 6.3.2.10 | thu:AC731_011185 or cpl:Cp3995_1436 or hmo:HM1_1592 | -
UDP-N-acetylmuramoyl-L-alanyl-D-glutamate:L-lysine ligase | ATP + L-Lysine + UDP-N-acetylmuramoyl-L-alanyl-D-glutamate → UDP-N-acetylmuramoyl-L-alanyl-gamma-D-glutamyl-L-lysine + ADP + Phosphate + H+ | cytosol | 6.3.2.7 | - | -
UDP-N-acetylmuramoyl-L-alanyl-D-glutamyl-L-lysine:alanyl-D-alanine | ATP + Ala-Ala + UDP-N-acetylmuramoyl-L-alanyl-gamma-D-glutamyl-L-lysine → UDPMurAc(oyl-L-Ala-D-gamma-Glu-L-Lys-D-Ala-D-Ala) + ADP + Phosphate + H+ | cytosol | 6.3.2.10 | - | -

Subsystem: Peptidoglycan biosynthesis